Fatty acid oxidation in Staphylococcus aureus subsp aureus H19
Subsystem of AGORA2 Staphylococcus aureus subsp aureus H19, a genome-scale metabolic model of Staphylococcus aureus subsp aureus H19, version 2.01. It holds 9 reactions and 8 genes.

1. acetyl-CoA C-acyltransferase (butanoyl-CoA) (r), EC 2.3.1.16
   Acetyl-CoA + Butanoyl-CoA <-> 3-Oxohexanoyl-CoA + CoA  (cytosol)
   Genes: (SAUG_RS10115 or SAUG_RS11245 or SAUG_RS09485) or (SAUG_RS11245 or SAUG_RS10115)

2. acetyl-CoA C-acyltransferase (hexanoyl-CoA) (r), EC 2.3.1.16
   Acetyl-CoA + Hexanoyl-CoA (n-C6:0CoA) <-> 3-Oxooctanoyl-CoA + CoA  (cytosol)
   Genes: SAUG_RS10115 or SAUG_RS11245 or SAUG_RS09485

3. acetyl-CoA C-acyltransferase (octanoyl-CoA) (r), EC 2.3.1.16
   Acetyl-CoA + Octanoyl-CoA (n-C8:0CoA) <-> 3-Oxodecanoyl-CoA + CoA  (cytosol)
   Genes: SAUG_RS10115 or SAUG_RS09485 or SAUG_RS11245

4. acetyl-CoA C-acyltransferase (decanoyl-CoA) (r), EC 2.3.1.16
   Acetyl-CoA + Decanoyl-CoA (n-C10:0CoA) <-> 3-Oxododecanoyl-CoA + CoA  (cytosol)
   Genes: SAUG_RS10115 or SAUG_RS11245 or SAUG_RS09485

5. acetyl-CoA C-acyltransferase (dodecanoyl-CoA) (r), EC 2.3.1.16
   Acetyl-CoA + Dodecanoyl-CoA (n-C12:0CoA) <-> 3-Oxotetradecanoyl-CoA + CoA  (cytosol)
   Genes: SAUG_RS11245 or SAUG_RS09485 or SAUG_RS10115

6. acetyl-CoA C-acyltransferase (tetradecanoyl-CoA) (r), EC 2.3.1.16
   Acetyl-CoA + Tetradecanoyl-CoA (n-C14:0CoA) <-> 3-oxopalmitoyl-CoA(4-) + CoA  (cytosol)
   Genes: SAUG_RS11245 or SAUG_RS09485 or SAUG_RS10115

7. Acetyl Coenzyme A Carboxylase, EC 6.4.1.2
   Acetyl-CoA + ATP + Bicarbonate -> ADP + H+ + Malonyl-CoA + phosphate  (cytosol)
   Genes: SAUG_RS16210 or SAUG_RS16215

8. Malonyl Coenzyme A-Acp Transacylase, EC 2.3.1.85
   acyl carrier protein + Malonyl-CoA <-> CoA + Malonyl-[acyl-carrier protein]  (cytosol)
   Genes: SAUG_RS14170

9. Acetyl Coenzyme A Acp Transacylase, EC 2.3.1.38
   acyl carrier protein + Acetyl-CoA <-> Acetyl-ACP + CoA  (cytosol)
   Genes: SAUG_RS12925 and SAUG_RS12930

Genes: SAUG_RS10115, SAUG_RS11245, SAUG_RS09485, SAUG_RS16210, SAUG_RS16215, SAUG_RS12925, SAUG_RS12930, SAUG_RS14170